Phenylalanine metabolism in Enterococcus faecium UAA949
Subsystem of AGORA2 Enterococcus faecium UAA949, a genome-scale metabolic model of Enterococcus faecium UAA949, version 2.01. It holds 11 reactions and 14 genes.

reaction | equation | compartment | EC | gene rule | PMID
3-deoxy-D-arabino-heptulosonate 7-phosphate synthetase | D-Erythrose 4-phosphate + H2O + Phosphoenolpyruvate → 2-Dehydro-3-deoxy-D-arabino-heptonate 7-phosphate + phosphate | cytosol | 4.1.2.15 | UK9_RS08105 and unknown genes | -
3-dehydroquinate synthase | 2-Dehydro-3-deoxy-D-arabino-heptonate 7-phosphate → 3-Dehydroquinate + phosphate | cytosol | 4.2.3.4 | UK9_RS08100 | -
3-dehydroquinate dehydratase, irreversible | 3-Dehydroquinate → 3-Dehydroshikimate + H2O | cytosol | 4.2.1.10 | UK9_RS08800 | -
shikimate dehydrogenase | 3-Dehydroshikimate + H+ + NADPH ⇌ NADP+ + Shikimate | cytosol | 1.1.1.25 | UK9_RS07085 | -
shikimate kinase | ATP + Shikimate → ADP + H+ + Shikimate 5-phosphate | cytosol | 2.7.1.71 | 1158644.3.1930_1.peg | -
3-phosphoshikimate 1-carboxyvinyltransferase | Phosphoenolpyruvate + Shikimate 5-phosphate ⇌ 5-O-(1-Carboxyvinyl)-3-phosphoshikimate + phosphate | cytosol | 2.5.1.19 | 1158644.3.1931_6.peg | -
chorismate synthase | 5-O-(1-Carboxyvinyl)-3-phosphoshikimate → chorismate + phosphate | cytosol | 4.2.3.5 | 1158644.3.1933_9.peg | -
chorismate mutase | chorismate → Prephenate | cytosol | 5.4.99.5 | 1158644.3.184_10.peg | -
L-arogenate:2-oxoglutarate aminotransferase | L-Arogenate + Oxaloacetate ⇌ L-aspartate + Prephenate | cytosol | 2.6.1.57 | 1158644.3.2221_21.peg or 1158644.3.2386_21.peg or 1158644.3.536_21.peg or 1158644.3.702_18.peg or 1158644.3.776_21.peg | -
prephenate dehydratase | H+ + Prephenate → CO2 + H2O + keto-phenylpyruvate | cytosol | 4.2.1.51 | 1158644.3.1929_13.peg | -
Phenylalanine Transaminase | 2-Oxoglutarate + L-phenylalanine ⇌ L-glutamate + keto-phenylpyruvate | cytosol | 2.6.1.1, 2.6.1.42, 2.6.1.5, 2.6.1.57, 2.6.1.58, 2.6.1.9 | 1158644.3.2221_21.peg or 1158644.3.2386_21.peg or 1158644.3.536_21.peg or 1158644.3.702_18.peg or 1158644.3.776_21.peg | -

Genes: 1158644.3.184_10.peg, 1158644.3.1933_9.peg, UK9_RS08105, UK9_RS08100, UK9_RS08800, 1158644.3.2221_21.peg, 1158644.3.2386_21.peg, 1158644.3.536_21.peg, 1158644.3.702_18.peg, 1158644.3.776_21.peg, 1158644.3.1929_13.peg, 1158644.3.1931_6.peg, UK9_RS07085, 1158644.3.1930_1.peg